Vitamin B6 metabolism in Lachnoclostridium nov ERR1203939
Subsystem of AGORA2 Lachnoclostridium nov ERR1203939, a genome-scale metabolic model of Lachnoclostridium nov ERR1203939, version 2.01. It holds 11 reactions and 7 genes.
Reactions are grouped by the subsystem they have in other AGORA2 strains.

1. Erythrose 4-phosphate dehydrogenase, EC 1.2.1.72
   D-Erythrose 4-phosphate + Water + Nicotinamide adenine dinucleotide ⇌ 4-Phospho-D-erythronate + 2 proton + Nicotinamide adenine dinucleotide - reduced  (cytoplasm)
   Genes: ERR1203939.contigs.RAST.CDS.3948 or ERR1203939.contigs.RAST.CDS.1605

2. Pyridoxine biosynthesis glutamine amidotransferase, EC 2.4.2.-
   Glyceraldehyde 3-phosphate + L-glutamine + D-ribulose 5-phosphate(2-) → L-glutamate + 3 Water + proton + hydrogenphosphate + Pyridoxal 5-phosphate  (cytoplasm)

3. O-Phospho-4-hydroxy-L-threonine:2-oxoglutarate aminotransferase, EC 2.6.1.52
   L-glutamate + 2-Oxo-3-hydroxy-4-phosphobutanoate ⇌ 2-Oxoglutarate + O-Phospho-4-hydroxy-L-threonine  (cytoplasm)
   Genes: ERR1203939.contigs.RAST.CDS.3640

4. 4-Hydroxy-L-threonine synthase, EC 4.2.3.1
   Water + O-Phospho-4-hydroxy-L-threonine → 4-Hydroxy-L-threonine + hydrogenphosphate  (cytoplasm)
   Genes: ERR1203939.contigs.RAST.CDS.813

5. NAD-dependent threonine 4-phosphate dehydrogenase, EC 1.1.1.262
   Nicotinamide adenine dinucleotide + O-Phospho-4-hydroxy-L-threonine ⇌ 2-Amino-3-oxo-4-phosphonooxybutyrate + proton + Nicotinamide adenine dinucleotide - reduced  (cytoplasm)
   Genes: ERR1203939.contigs.RAST.CDS.661

6. Pyridoxamine Kinase, EC 2.7.1.35
   ATP + Pyridoxamine → ADP + proton + Pyridoxamine 5-phosphate  (cytoplasm)
   Genes: ERR1203939.contigs.RAST.CDS.1374

7. Pyridoxamine 5-Phosphate Oxidase, EC 1.4.3.5
   Water + O2 + Pyridoxamine 5-phosphate → Hydrogen peroxide + Ammonium + Pyridoxal 5-phosphate  (cytoplasm)
   Genes: ERR1203939.contigs.RAST.CDS.1848

8. Pyridoxal Kinase, EC 2.7.1.35
   ATP + Pyridoxal → ADP + proton + Pyridoxal 5-phosphate  (cytoplasm)
   Genes: ERR1203939.contigs.RAST.CDS.1374

9. Pyridoxine Kinase, EC 2.7.1.35
   ATP + Pyridoxine → ADP + proton + Pyridoxine 5-phosphate  (cytoplasm)
   Genes: ERR1203939.contigs.RAST.CDS.1374

10. Pyridoxine 5-Phosphate Oxidase, EC 1.4.3.5
   O2 + Pyridoxine 5-phosphate → Hydrogen peroxide + Pyridoxal 5-phosphate  (cytoplasm)
   Genes: ERR1203939.contigs.RAST.CDS.1848

11. pyridoxine 5-phosphate oxidase (anaerboic, EC 1.4.3.5
   Nicotinamide adenine dinucleotide + Pyridoxine 5-phosphate → proton + Nicotinamide adenine dinucleotide - reduced + Pyridoxal 5-phosphate  (cytoplasm)